Folate biosynthesis in Latilactobacillus sakei
Subsystem of Lactobacillus sakei strain FLEC01 (Tjmoutinho/Lactobacillus), a genome-scale metabolic model of Latilactobacillus sakei. It holds 9 reactions and 7 genes.
The model file names no subsystems; reactions are grouped by the subsystem or pathway that their identifiers have in BiGG, VMH, KEGG or MetaCyc, so a group may be only a fragment of its pathway.

- ATP + 6-hydroxymethyl dihydropterin ⇌ AMP + H+ + 2-Amino-4-hydroxy-6-hydroxymethyl-7-8-dihydropteridinediphosphate in the cytosol. ATP:2-amino-4-hydroxy-6-hydroxymethyl-7,8-dihydropteridine 6'-pyrophosphotransferase (EC 2.7.6.3), encoded by 1599__SBML_DOTESBML_DOT__peg_._1102.
- ABEE + 2-Amino-4-hydroxy-6-hydroxymethyl-7-8-dihydropteridinediphosphate → PPi + H+ + Dihydropteroate in the cytosol. 2-amino-4-hydroxy-6-hydroxymethyl-7,8-dihydropteridine-diphosphate:4-aminobenzoate 2-amino-4-hydroxydihydropteridine-6-methenyltransferase (EC 2.5.1.15), encoded by 1599__SBML_DOTESBML_DOT__peg_._1099.
- ABEE + 6-hydroxymethyl dihydropterin ⇌ H2O + Dihydropteroate in the cytosol. 2-amino-4-hydroxy-6-hydroxymethyl-7,8-dihydropteridine:4-aminobenzoate 2-amino-4-hydroxydihydropteridine-6-methenyltransferase (EC 2.5.1.15), encoded by 1599__SBML_DOTESBML_DOT__peg_._1099.
- ATP + L-Glutamate + Dihydropteroate → ADP + Phosphate + H+ + Dihydrofolate in the cytosol. 7,8-dihydropteroate:L-glutamate ligase (ADP-forming) (EC 6.3.2.12, 6.3.2.17), encoded by (1599__SBML_DOTESBML_DOT__peg_._1100 or 1599__SBML_DOTESBML_DOT__peg_._855) and (1599__SBML_DOTESBML_DOT__peg_._1100 or 1599__SBML_DOTESBML_DOT__peg_._855).
- H2O + GTP → Formamidopyrimidine nucleoside triphosphate in the cytosol. GTP 8,9-hydrolase (EC 3.5.4.16), encoded by 1599__SBML_DOTESBML_DOT__peg_._1101 or (1599__SBML_DOTESBML_DOT__peg_._102 or 1599__SBML_DOTESBML_DOT__peg_._1682).
- H2O + Formamidopyrimidine nucleoside triphosphate ⇌ Formate + H+ + 2,5-Diaminopyrimidine nucleoside triphosphate in the cytosol. formamidopyrimidine nucleoside triphosphate amidohydrolase (EC 3.5.4.16), encoded by 1599__SBML_DOTESBML_DOT__peg_._1101 or (1599__SBML_DOTESBML_DOT__peg_._102 or 1599__SBML_DOTESBML_DOT__peg_._1682).
- 2,5-Diaminopyrimidine nucleoside triphosphate ⇌ 2,5-Diamino-6-(5'-triphosphoryl-3',4'-trihydroxy-2'-oxopentyl)- amino-4-oxopyrimidine in the cytosol. 2,5-Diaminopyrimidine nucleoside triphosphate mutase (EC 3.5.4.16), encoded by 1599__SBML_DOTESBML_DOT__peg_._1101 or (1599__SBML_DOTESBML_DOT__peg_._102 or 1599__SBML_DOTESBML_DOT__peg_._1682).
- 2,5-Diamino-6-(5'-triphosphoryl-3',4'-trihydroxy-2'-oxopentyl)- amino-4-oxopyrimidine → H2O + 7,8-Dihydroneopterin 3'-triphosphate in the cytosol. 2-Amino-4-hydroxy-6-(erythro-1,2,3-trihydroxypropyl) dihydropteridine triphosphate hydrolase (EC 3.5.4.16), encoded by 1599__SBML_DOTESBML_DOT__peg_._1101 or (1599__SBML_DOTESBML_DOT__peg_._102 or 1599__SBML_DOTESBML_DOT__peg_._1682).
- ATP + L-Glutamate + Tetrahydrofolate → ADP + Phosphate + H+ + THF-L-glutamate in the cytosol. Tetrahydrofolate:L-glutamate gamma-ligase (ADP-forming) (EC 6.3.2.17), encoded by (1599__SBML_DOTESBML_DOT__peg_._1100 or 1599__SBML_DOTESBML_DOT__peg_._855) and (1599__SBML_DOTESBML_DOT__peg_._1100 or 1599__SBML_DOTESBML_DOT__peg_._855).

Genes: 1599__SBML_DOTESBML_DOT__peg_._1099, 1599__SBML_DOTESBML_DOT__peg_._1101, 1599__SBML_DOTESBML_DOT__peg_._102, 1599__SBML_DOTESBML_DOT__peg_._1682, 1599__SBML_DOTESBML_DOT__peg_._1102, 1599__SBML_DOTESBML_DOT__peg_._1100, 1599__SBML_DOTESBML_DOT__peg_._855